Pentose and glucuronate interconversions in Prevotella denticola DSM20614
Subsystem of AGORA 1.03 Prevotella denticola DSM20614, a genome-scale metabolic model of Prevotella denticola DSM20614. It holds 7 reactions and 9 genes.

1. arabinose-5-phosphate isomerase (A5PISO), EC 5.3.1.13
   D-ribulose 5-phosphate(2-) <-> D-Arabinose 5-phosphate  (cytosol)
   Genes: g.207238.CDS.127

2. L-arabinose isomerase (ARAI), EC 5.3.1.4, 5.3.1.5
   L-arabinose <-> L-Ribulose  (cytosol)
   Genes: g.207238.CDS.692

3. D ribose aldose ketose isomerase (DRIBI)
   D-ribose <-> D-ribulose  (cytosol)
   Genes: g.207238.CDS.212

4. L-ribulose-5-phosphate 3-epimerase (RB5PE)
   L-Ribulose 5-phosphate <-> L-Xylulose 5-phosphate  (cytosol)
   Genes: g.207238.CDS.671 or g.207238.CDS.1074

5. L-ribulose-phosphate 4-epimerase (RBP4E), EC 5.1.3.4
   L-Ribulose 5-phosphate <-> D-xylulose 5-phosphate(2-)  (cytosol)
   Genes: g.207238.CDS.1455 or g.207238.CDS.534

6. UDPglucoseNAD+ oxidoreductase (UDPGDr)
   H2O + 2 NAD+ + UDPglucose <-> 3 H+ + 2 NADH + UDP-D-glucuronate  (cytosol)
   Genes: g.207238.CDS.1458

7. xylose isomerase (XYLI1), EC 5.3.1.5
   aldehydo-D-xylose <-> D-xylulose  (cytosol)
   Genes: g.207238.CDS.1385